One subsystem of 213.62 (emmamglass/PATHGENN), a genome-scale metabolic model of Helicobacter cinaedi: 4 reactions and 5 genes.
The model file names no subsystems; reactions are grouped by the subsystem or pathway that their identifiers have in BiGG, VMH, KEGG or MetaCyc, so a group may be only a fragment of its pathway.
Gene identifiers with a prefix, such as hcp:HCN_1027, appear to be sequence matches in KEGG and can belong to other species.

1. 4-Hydroxybenzoate Carboxy-Lyase (Phenol-Forming), EC 4.1.1.61
   4-Hydroxybenzoate + H+ -> Phenol + CO2  (cytosol)
   Genes: hcp:HCN_1027

2. Acylamide aminohydrolase, EC 3.5.1.4
   Benzamide + H2O -> Benzoate + NH3  (cytosol)
   Genes: lagg:B0E33_10030

3. Benzoyl phosphate phosphohydrolase, EC 3.6.1.7
   Benzoyl phosphate + H2O -> Phosphate + H+ + Benzoate  (cytosol)
   Genes: hcp:HCN_1267 or psub:Pelsub_P2028

4. rxn07541, EC 1.7.1.-
   o-Nitrobenzoate + 2 NADPH + 2 H+ <-> o-Hydroxylaminobenzoate + H2O + 2 NADP  (cytosol)
   Genes: ag:BAF56676

Subsystem: Aminobenzoate degradation